One subsystem of B_producta (DriesClose/Validation-PaRMMoSaHN), a genome-scale metabolic model of an organism or community that the file does not name: 62 reactions and 11 genes.

- H+ + NADH + (2E)-Dodecenoyl-[acp] → NAD + Dodecanoyl-ACP in the cytosol. Dodecanoyl-[acyl-carrier protein]:malonyl-CoA C-acyltransferase(decarboxylating, oxoacyl- and enoyl-reducing) (EC 1.3.1.9), encoded by OCPOBL_12825 or OCPOBL_15085 or OCPOBL_27065.
- H+ + Dodecanoyl-ACP + Malonyl-acyl-carrierprotein- → CO2 + 3-oxotetradecanoyl-acp + ACP in the cytosol. dodecanoyl-[acyl-carrier-protein]:malonyl-[acyl-carrier-protein] C-acyltransferase (decarboxylating) (EC 2.3.1.179, 2.3.1.41), encoded by OCPOBL_03330 or OCPOBL_12785 or OCPOBL_15085 or OCPOBL_27065.
- NADP + HMA ⇌ H+ + NADPH + 3-oxotetradecanoyl-acp in the cytosol. (3R)-3-Hydroxytetradecanoyl-[acyl-carrier-protein]:NADP+ oxidoreductase (EC 2.3.1.86), encoded by OCPOBL_15085 or OCPOBL_15240 or OCPOBL_21570 or OCPOBL_27065.
- H2O + Dodecanoyl-ACP → H+ + ACP + ddca in the cytosol. Dodecanoyl-[acyl-carrier-protein] hydrolase (EC 3.1.2.21), encoded by OCPOBL_13920 or OCPOBL_17075 or OCPOBL_28505.
- (R)-3-Hydroxybutanoyl-[acyl-carrier protein] → H2O + But-2-enoyl-[acyl-carrier protein] in the cytosol. (3R)-3-Hydroxybutanoyl-[acyl-carrier-protein] hydro-lyase (EC 4.2.1.59, 4.2.1.58, 4.2.1.60, 4.2.1.61), encoded by OCPOBL_03340.
- H+ + NADH + But-2-enoyl-[acyl-carrier protein] → NAD + Butyryl-ACP in the cytosol. Butyryl-[acyl-carrier protein]:malonyl-CoA C-acyltransferase(decarboxylating, oxoacyl- and enoyl-reducing) (EC 1.3.1.9), encoded by OCPOBL_12825 or OCPOBL_15085 or OCPOBL_27065.
- H+ + Butyryl-ACP + Malonyl-acyl-carrierprotein- → CO2 + 3-Oxohexanoyl-[acp] + ACP in the cytosol. butyryl-[acyl-carrier protein]:malonyl-[acyl-carrier-protein] C-acyltransferase (decarboxylating) (EC 2.3.1.179, 2.3.1.41), encoded by OCPOBL_03330 or OCPOBL_12785 or OCPOBL_15085 or OCPOBL_27065.
- NADP + D-3-Hydroxyhexanoyl-[acp] ⇌ H+ + NADPH + 3-Oxohexanoyl-[acp] in the cytosol. (3R)-3-Hydroxyhexanoyl-[acyl-carrier-protein]:NADP+ oxidoreductase (EC 2.3.1.86), encoded by OCPOBL_15085 or OCPOBL_15240 or OCPOBL_21570 or OCPOBL_27065.
- (R)-3-Hydroxyacyl-[acyl-carrier protein] ⇌ H2O + But-2-enoyl-[acyl-carrier protein] in the cytosol. 3-hydroxyacyl-[acyl-carrier-protein] dehydratase (n-C4:0) (EC 4.2.1.59, 4.2.1.58, 4.2.1.60, 4.2.1.61), encoded by OCPOBL_03340.
- D-3-Hydroxyhexanoyl-[acp] ⇌ H2O + (2E)-Hexenoyl-[acp] in the cytosol. (3R)-3-Hydroxybutanoyl-[acyl-carrier-protein] hydro-lyase (EC 2.3.1.86), encoded by OCPOBL_03340 or OCPOBL_15085 or OCPOBL_27065.
- H+ + NADH + (2E)-Hexenoyl-[acp] → NAD + Hexanoyl-ACP in the cytosol. Hexanoyl-[acyl-carrier protein]:malonyl-CoA C-acyltransferase(decarboxylating, oxoacyl- and enoyl-reducing) (EC 1.3.1.9), encoded by OCPOBL_12825 or OCPOBL_15085 or OCPOBL_27065.
- H+ + Hexanoyl-ACP + Malonyl-acyl-carrierprotein- → CO2 + 3-oxooctanoyl-acp + ACP in the cytosol. hexanoyl-[acyl-carrier protein]:malonyl-[acyl-carrier-protein] C-acyltransferase (decarboxylating) (EC 2.3.1.179, 2.3.1.41), encoded by OCPOBL_03330 or OCPOBL_12785 or OCPOBL_15085 or OCPOBL_27065.
- NADP + (R)-3-Hydroxyoctanoyl-[acyl-carrier protein] ⇌ H+ + NADPH + 3-oxooctanoyl-acp in the cytosol. (3R)-3-Hydroxyoctanoyl-[acyl-carrier-protein]:NADP+ oxidoreductase (EC 2.3.1.86), encoded by OCPOBL_15085 or OCPOBL_15240 or OCPOBL_21570 or OCPOBL_27065.
- R-3-hydroxypalmitoyl-acyl-carrierprotein- ⇌ H2O + (2E)-Hexadecenoyl-[acp] in the cytosol. (3R)-3-Hydroxypalmitoyl-[acyl-carrier-protein] hydro-lyase (EC 2.3.1.86), encoded by OCPOBL_03340 or OCPOBL_15085 or OCPOBL_27065.
- H+ + NADH + (2E)-Hexadecenoyl-[acp] → NAD + hexadecanoyl-acp in the cytosol. Hexadecanoyl-[acyl-carrier protein]:malonyl-CoA C-acyltransferase(decarboxylating, oxoacyl- and enoyl-reducing) (EC 1.3.1.9), encoded by OCPOBL_12825 or OCPOBL_15085 or OCPOBL_27065.
- H+ + NADH + (2E)-Hexadecenoyl-[acp] → NAD + Palmitoyl-ACP in the cytosol. trans hexadecenoyl-[acp] reductase (EC 1.3.1.9), encoded by OCPOBL_12825.
- H+ + Malonyl-acyl-carrierprotein- + Palmitoyl-ACP → CO2 + ACP + 3-Oxooctadecanoyl-[acyl-carrier protein] in the cytosol. 3-oxoacyl-[acyl-carrier-protein] synthase (n-C18:0) (EC 2.3.1.179, 2.3.1.41), encoded by OCPOBL_03330.
- H+ + NADPH + 3-Oxooctadecanoyl-[acyl-carrier protein] ⇌ NADP + R-3-Hydroxyoctadecanoyl-acyl-carrierprotein- in the cytosol. 3-oxoacyl-[acyl-carrier-protein] reductase (n-C18:0) (EC 1.1.1.100), encoded by OCPOBL_15240 or OCPOBL_21570.
- R-3-Hydroxyoctadecanoyl-acyl-carrierprotein- → H2O + trans-octadec-2-enoyl-[acyl-carrier protein] in the cytosol. 3-hydroxyacyl-[acyl-carrier-protein] dehydratase (n-C18:0) (EC 4.2.1.59, 4.2.1.58, 4.2.1.60, 4.2.1.61), encoded by OCPOBL_03340.
- (R)-3-Hydroxyoctanoyl-[acyl-carrier protein] → H2O + (2E)-Octenoyl-[acp] in the cytosol. (3R)-3-Hydroxybutanoyl-[acyl-carrier-protein] hydro-lyase (EC 2.3.1.86), encoded by OCPOBL_03340 or OCPOBL_15085 or OCPOBL_27065.
- H+ + NADH + (2E)-Octenoyl-[acp] → NAD + Octanoyl-ACP in the cytosol. Octanoyl-[acyl-carrier protein]:malonyl-CoA C-acyltransferase(decarboxylating, oxoacyl- and enoyl-reducing) (EC 1.3.1.9), encoded by OCPOBL_12825 or OCPOBL_15085 or OCPOBL_27065.
- H+ + Octanoyl-ACP + Malonyl-acyl-carrierprotein- → CO2 + 3-oxodecanoyl-acp + ACP in the cytosol. Octanoyl-[acyl-carrier protein]:malonyl-[acyl-carrier-protein] C-acyltransferase (decarboxylating) (EC 2.3.1.179, 2.3.1.41), encoded by OCPOBL_03330 or OCPOBL_12785 or OCPOBL_15085 or OCPOBL_27065.
- H+ + NADPH + 3-oxodecanoyl-acp → NADP + (R)-3-Hydroxydecanoyl-[acyl-carrier protein] in the cytosol. (3R)-3-Hydroxydecanoyl-[acyl-carrier-protein]:NADP+ oxidoreductase (EC 2.3.1.86), encoded by OCPOBL_15085 or OCPOBL_15240 or OCPOBL_21570 or OCPOBL_27065.
- (R)-3-Hydroxydecanoyl-[acyl-carrier protein] ⇌ H2O + (2E)-Decenoyl-[acp] in the cytosol. (3R)-3-Hydroxybutanoyl-[acyl-carrier-protein] hydro-lyase (EC 2.3.1.86), encoded by OCPOBL_03340 or OCPOBL_15085 or OCPOBL_27065.
- H+ + NADH + (2E)-Decenoyl-[acp] → NAD + Decanoyl-ACP in the cytosol. Decanoyl-[acyl-carrier protein]:malonyl-CoA C-acyltransferase(decarboxylating, oxoacyl- and enoyl-reducing) (EC 1.3.1.9), encoded by OCPOBL_12825 or OCPOBL_15085 or OCPOBL_27065.
- H+ + Decanoyl-ACP + Malonyl-acyl-carrierprotein- → CO2 + 3-oxododecanoyl-acp + ACP in the cytosol. Decanoyl-[acyl-carrier protein]:malonyl-[acyl-carrier-protein] C-acyltransferase (decarboxylating) (EC 2.3.1.179, 2.3.1.41), encoded by OCPOBL_03330 or OCPOBL_12785 or OCPOBL_15085 or OCPOBL_27065.
- NADP + D-3-Hydroxydodecanoyl-[acp] ⇌ H+ + NADPH + 3-oxododecanoyl-acp in the cytosol. (3R)-3-Hydroxydodecanoyl-[acyl-carrier-protein]:NADP+ oxidoreductase (EC 2.3.1.86), encoded by OCPOBL_15085 or OCPOBL_15240 or OCPOBL_21570 or OCPOBL_27065.
- H2O + Decanoyl-ACP → H+ + ACP + Decanoate in the cytosol. fatty-acyl-ACP hydrolase (EC 3.1.2.14), no gene assigned.
- H2O + Octanoyl-ACP → H+ + ACP + octanoate in the cytosol. fatty-acyl-ACP hydrolase (EC 3.1.2.14), no gene assigned.
- HMA ⇌ H2O + (2E)-Tetradecenoyl-[acp] in the cytosol. (3R)-3-Hydroxypalmitoyl-[acyl-carrier-protein] hydro-lyase (EC 2.3.1.86), encoded by OCPOBL_03340 or OCPOBL_15085 or OCPOBL_27065.
- H+ + NADH + (2E)-Tetradecenoyl-[acp] → NAD + Myristoyl-ACP in the cytosol. Tetradecanoyl-[acyl-carrier protein]:malonyl-CoA C-acyltransferase(decarboxylating, oxoacyl- and enoyl-reducing) (EC 1.3.1.9), encoded by OCPOBL_12825 or OCPOBL_15085 or OCPOBL_27065.
- H+ + Myristoyl-ACP + Malonyl-acyl-carrierprotein- → CO2 + 3-oxohexadecanoyl-acp + ACP in the cytosol. Tetradecanoyl-[acyl-carrier protein]:malonyl-[acyl-carrier-protein] C-acyltransferase (decarboxylating) (EC 2.3.1.179, 2.3.1.41), encoded by OCPOBL_03330 or OCPOBL_12785 or OCPOBL_15085 or OCPOBL_27065.
- NADP + R-3-hydroxypalmitoyl-acyl-carrierprotein- ⇌ H+ + NADPH + 3-oxohexadecanoyl-acp in the cytosol. (3R)-3-Hydroxypalmitoyl-[acyl-carrier-protein]:NADP+ oxidoreductase (EC 2.3.1.86), encoded by OCPOBL_15085 or OCPOBL_15240 or OCPOBL_21570 or OCPOBL_27065.
- H2O + Myristoyl-ACP → H+ + ACP + Myristic acid in the cytosol. fatty-acyl-ACP hydrolase (EC 3.1.2.14), no gene assigned.
- NADP + (R)-3-Hydroxybutanoyl-[acyl-carrier protein] ⇌ H+ + NADPH + Acetoacetyl-ACP in the cytosol. (3R)-3-Hydroxybutanoyl-[acyl-carrier protein]:NADP+ oxidoreductase (EC 2.3.1.86), encoded by OCPOBL_15085 or OCPOBL_15240 or OCPOBL_21570 or OCPOBL_27065.
- H+ + Malonyl-acyl-carrierprotein- + Acetyl-ACP → CO2 + Acetoacetyl-ACP + ACP in the cytosol. Acyl-[acyl-carrier-protein]:malonyl-[acyl-carrier-protein] C-acyltransferase (decarboxylating) (EC 2.3.1.179, 2.3.1.41), encoded by OCPOBL_03330 or OCPOBL_12785 or OCPOBL_15085 or OCPOBL_27065.
- H+ + NADH + trans-2,3-Dehydroacyl-[acyl-carrier protein] → NAD + Acyl-[acyl-carrier protein] in the cytosol. acyl-[acyl-carrier-protein]:NAD+ oxidoreductase (EC 1.3.1.9), encoded by OCPOBL_12825.
- R-3-hydroxypalmitoyl-acyl-carrierprotein- ⇌ H2O + 2-Hexadecenoyl-[acyl-carrier protein] in the cytosol. (3R)-3-Hydroxypalmitoyl-[acyl-carrier protein] hydro-lyase (EC 4.2.1.59, 4.2.1.58, 4.2.1.60, 4.2.1.61), encoded by OCPOBL_03340.
- H+ + NADH + (2E)-Octadecenoyl-[acp] → NAD + Stearoyl-[acyl-carrier protein] in the cytosol. rxn07579 (EC 1.3.1.9), encoded by OCPOBL_12825.
- H2O + Stearoyl-[acyl-carrier protein] → H+ + ACP + ocdca in the cytosol. RXN-9548 (EC 3.1.2.14), no gene assigned.
- H+ + Malonyl-acyl-carrierprotein- + cis-dec-3-enoyl-[acyl-carrier protein] → CO2 + ACP + 3-oxo-cis-dodec-5-enoyl-[acyl-carrier protein] in the cytosol. 3-oxoacyl-[acyl-carrier-protein] synthase (n-C12:1) (EC 2.3.1.179, 2.3.1.41), encoded by OCPOBL_03330.
- H+ + NADPH + 3-oxo-cis-dodec-5-enoyl-[acyl-carrier protein] ⇌ NADP + (R)-3-hydroxy-cis-dodec-5-enoyl-[acyl-carrier protein] in the cytosol. 3-oxoacyl-[acyl-carrier-protein] reductase (n-C12:1) (EC 1.1.1.100), encoded by OCPOBL_15240 or OCPOBL_21570.
- (R)-3-hydroxy-cis-dodec-5-enoyl-[acyl-carrier protein] → H2O + trans-3-cis-5-dodecenoyl-[acyl-carrier protein] in the cytosol. 3-hydroxyacyl-[acyl-carrier-protein] dehydratase (n-C12:1) (EC 4.2.1.59, 4.2.1.58, 4.2.1.60, 4.2.1.61), encoded by OCPOBL_03340.
- H+ + NADH + trans-3-cis-5-dodecenoyl-[acyl-carrier protein] ⇌ NAD + cis-dodec-5-enoyl-[acyl-carrier protein] in the cytosol. enoyl-[acyl-carrier-protein] reductase (NADH) (n-C12:1) (EC 1.3.1.9), encoded by OCPOBL_12825.
- H+ + Malonyl-acyl-carrierprotein- + cis-dodec-5-enoyl-[acyl-carrier protein] → CO2 + ACP + 3-oxo-cis-myristol-7-eoyl-[acyl-carrier protein] in the cytosol. 3-oxoacyl-[acyl-carrier-protein] synthase (n-C14:1) (EC 2.3.1.179, 2.3.1.41), encoded by OCPOBL_03330.
- H+ + NADPH + 3-oxo-cis-myristol-7-eoyl-[acyl-carrier protein] ⇌ NADP + (R)-3-hydroxy-cis-myristol-7-eoyl-[acyl-carrier protein] in the cytosol. 3-oxoacyl-[acyl-carrier-protein] reductase (n-C14:1) (EC 1.1.1.100), encoded by OCPOBL_15240 or OCPOBL_21570.
- (R)-3-hydroxy-cis-myristol-7-eoyl-[acyl-carrier protein] → H2O + trans-3-cis-7-myristoleoyl-[acyl-carrier protein] in the cytosol. 3-hydroxyacyl-[acyl-carrier-protein] dehydratase (n-C14:1) (EC 4.2.1.59, 4.2.1.58, 4.2.1.60, 4.2.1.61), encoded by OCPOBL_03340.
- H+ + NADH + trans-3-cis-7-myristoleoyl-[acyl-carrier protein] ⇌ NAD + Tetradecenoyl-ACP in the cytosol. enoyl-[acyl-carrier-protein] reductase (NADH) (n-C14:1) (EC 1.3.1.9), encoded by OCPOBL_12825.
- H+ + Malonyl-acyl-carrierprotein- + Tetradecenoyl-ACP → CO2 + ACP + 3-oxo-cis-palm-9-eoyl-[acyl-carrier protein] in the cytosol. 3-oxoacyl-[acyl-carrier-protein] synthase (n-C16:1) (EC 2.3.1.179, 2.3.1.41), encoded by OCPOBL_03330.
- H+ + NADPH + 3-oxo-cis-palm-9-eoyl-[acyl-carrier protein] ⇌ NADP + (R)-3-hydroxy-cis-palm-9-eoyl-[acyl-carrier protein] in the cytosol. 3-oxoacyl-[acyl-carrier-protein] reductase (n-C16:1) (EC 1.1.1.100), encoded by OCPOBL_15240 or OCPOBL_21570.
- (R)-3-hydroxy-cis-palm-9-eoyl-[acyl-carrier protein] → H2O + trans-3-cis-9-palmitoleoyl-[acyl-carrier protein] in the cytosol. 3-hydroxyacyl-[acyl-carrier-protein] dehydratase (n-C16:1) (EC 4.2.1.59, 4.2.1.58, 4.2.1.60, 4.2.1.61), encoded by OCPOBL_03340.
- H+ + NADH + trans-3-cis-9-palmitoleoyl-[acyl-carrier protein] ⇌ NAD + Hexadecenoyl-ACP in the cytosol. enoyl-[acyl-carrier-protein] reductase (NADH) (n-C16:1) (EC 1.3.1.9), encoded by OCPOBL_12825.
- H+ + Malonyl-acyl-carrierprotein- + Hexadecenoyl-ACP → CO2 + ACP + 3-oxo-cis-vacc-11-enoyl-[acyl-carrier protein] in the cytosol. 3-oxoacyl-[acyl-carrier-protein] synthase (n-C18:1) (EC 2.3.1.179, 2.3.1.41), encoded by OCPOBL_03330.
- H+ + NADPH + 3-oxo-cis-vacc-11-enoyl-[acyl-carrier protein] ⇌ NADP + (R)-3-hydroxy-cis-vacc-11-enoyl-[acyl-carrier protein] in the cytosol. 3-oxoacyl-[acyl-carrier-protein] reductase (n-C18:1) (EC 1.1.1.100), encoded by OCPOBL_15240 or OCPOBL_21570.
- (R)-3-hydroxy-cis-vacc-11-enoyl-[acyl-carrier protein] → H2O + trans-3-cis-11-vacceoyl-[acyl-carrier protein] in the cytosol. 3-hydroxyacyl-[acyl-carrier-protein] dehydratase (n-C18:1) (EC 4.2.1.59, 4.2.1.58, 4.2.1.60, 4.2.1.61), encoded by OCPOBL_03340.
- H+ + NADH + trans-3-cis-11-vacceoyl-[acyl-carrier protein] ⇌ NAD + Octadecenoyl-ACP in the cytosol. enoyl-[acyl-carrier-protein] reductase (NADH) (n-C18:1) (EC 1.3.1.9), encoded by OCPOBL_12825.
- H2O + Octadecanoyl-ACP → H+ + ACP + ocdca in the cytosol. fatty-acyl-ACP hydrolase (EC 3.1.2.14), no gene assigned.
- 12 H+ + 8 NADPH + 4 Malonyl-acyl-carrierprotein- + Iso-C6:0 ACP → 4 H2O + 4 CO2 + 8 NADP + 4 ACP + Iso-C14:0 ACP in the cytosol. b-ketoacyl synthetase (Iso-C14:0) (EC 2.3.1.179, 2.3.1.41), encoded by OCPOBL_03330.
- 12 H+ + 8 NADPH + 4 Malonyl-acyl-carrierprotein- + Iso-C7:0 ACP → 4 H2O + 4 CO2 + 8 NADP + 4 ACP + iso-C15:0 ACP in the cytosol. b-ketoacyl synthetase (Iso-C15:0) (EC 2.3.1.179, 2.3.1.41), encoded by OCPOBL_03330.
- 15 H+ + 10 NADPH + 5 Malonyl-acyl-carrierprotein- + Fatty Acid (n-C5:0 ACP) → 5 H2O + 5 CO2 + 10 NADP + 5 ACP + pentadecanoyl-ACP (n-C15:0ACP) in the cytosol. b-ketoacyl synthetase (C15:0) (EC 2.3.1.179, 2.3.1.41), encoded by OCPOBL_03330.
- 15 H+ + 10 NADPH + 5 Malonyl-acyl-carrierprotein- + Iso-C6:0 ACP → 5 H2O + 5 CO2 + 10 NADP + 5 ACP + Iso-C16:0 ACP in the cytosol. b-ketoacyl synthetase (Iso-C16:0) (EC 2.3.1.179, 2.3.1.41), encoded by OCPOBL_03330.
- 18 H+ + 12 NADPH + 6 Malonyl-acyl-carrierprotein- + Fatty Acid (n-C5:0 ACP) → 6 H2O + 6 CO2 + 12 NADP + 6 ACP + heptadecanoyl-ACP (n-C17:0ACP) in the cytosol. b-ketoacyl synthetase (C17:0) (EC 2.3.1.179, 2.3.1.41), encoded by OCPOBL_03330.

Subsystem: palmitoleate biosynthesis I (from (5Z)-dodec-5-enoate)